Model Exported from COBRA Toolbox (emilpaulitz/PCM), a genome-scale metabolic model of an organism or community that the file does not name: subsystems with one or two reactions (part 2 of 2)

1. L-aspartate:L-glutamine amido-ligase (AMP-forming), EC 6.3.5.4
   H2O, water + Adenosine 5-triphosphate + Aspartate + Glutamine => Diphosphate, Pyrophosphate + Adenosine 5-monophosphate + Glutamate + H+, proton + L-Asparagine  (chloroplast)
Subsystem: MetaCyc:L-asparagine biosynthesis I

1. chorismate:L-glutamine aminotransferase; 2.6.1.85
   Glutamine + H+, proton + Chorismate => Glutamate + 4-Amino-4-deoxychorismate  (chloroplast)
   Genes: ATAre_2_2G28020
2. 4-amino-4-deoxychorismate pyruvate-lyase; 4.1.3.38
   4-Amino-4-deoxychorismate => Pyruvate + H+, proton + 4-Aminobenzoate; p-ABA  (chloroplast)
   Genes: (ATAre_2_2G28700 and At3g55870 and ATAre_2_5G56100) or (ATAre_2_2G28700 and ATAre_2_5G14480 and ATAre_2_5G56100)
Subsystem: MetaCyc:4-aminobenzoate biosynthesis I

1. chorismate:L-glutamine aminotransferase; 2.6.1.85
   Glutamine + H+, proton + Chorismate => Glutamate + 4-Amino-4-deoxychorismate  (chloroplast)
   Genes: ATAre_2_2G28020
2. 4-amino-4-deoxychorismate pyruvate-lyase; 4.1.3.38
   4-Amino-4-deoxychorismate => Pyruvate + H+, proton + 4-Aminobenzoate; p-ABA  (chloroplast)
   Genes: (ATAre_2_2G28700 and At3g55870 and ATAre_2_5G56100) or (ATAre_2_2G28700 and ATAre_2_5G14480 and ATAre_2_5G56100)
Subsystem: MetaCyc:tetrahydrofolate biosynthesis II

1. AMP:diphosphate phospho-D-ribosyltransferase, EC 2.4.2.7
   Diphosphate, Pyrophosphate + Adenosine 5-monophosphate <=> 5-Phosphoribosyl 1-pyrophosphate + Adenine  (chloroplast)
   Genes: At1g27450
Subsystem: MetaCyc:adenine and adenosine salvage II

1. 2-oxoglutaramate amidohydrolase, EC 3.5.1.111, 3.5.1.3
   H2O, water + 2-Oxoglutaramate => Ammonia + alpha-Ketoglutarate, 2-Oxoglutarate + H+, proton  (chloroplast)
   Genes: At5g12040
   Note: Imported from aragem model, gpr from Uniprot
Subsystem: MetaCyc:S-methyl-5-thio-alpha-D-ribose 1-phosphate degradation I

1. L-tyrosine:2-oxoglutarate aminotransferase, EC 2.6.1.1, 2.6.1.9
   alpha-Ketoglutarate, 2-Oxoglutarate + H+, proton + L-Tyrosine <=> Glutamate + 3-(4-Hydroxyphenyl)pyruvate  (chloroplast)
   Genes: At1g71920 or At2g22250 or At4g31990 or At5g10330 or At5g11520
Subsystem: MetaCyc:3-(4-hydroxyphenyl)pyruvate biosynthesis

1. L-tyrosine:2-oxoglutarate aminotransferase, EC 2.6.1.1, 2.6.1.9
   alpha-Ketoglutarate, 2-Oxoglutarate + H+, proton + L-Tyrosine <=> Glutamate + 3-(4-Hydroxyphenyl)pyruvate  (chloroplast)
   Genes: At1g71920 or At2g22250 or At4g31990 or At5g10330 or At5g11520
2. 4-hydroxyphenylpyruvate:oxygen oxidoreductase (hydroxylating,decarboxylating); 1.13.11.27
   O2, oxygen + 3-(4-Hydroxyphenyl)pyruvate => CO2, carbon dioxide + Homogentisate  (chloroplast)
   Genes: At1g06570
Subsystem: MetaCyc:L-tyrosine degradation I

1. L-cysteinylglycine dipeptidase, EC 3.4.11.1, 3.4.11.2, 3.4.11.23, 3.4.13.-
   H2O, water + Cys-Gly => Glycine + Cysteine  (chloroplast)
   Genes: At4g30910 or At4g30920
   Note: Imported from aragem model, gpr from Uniprot
Subsystem: MetaCyc:gamma-glutamyl cycle

1. L-cysteinylglycine dipeptidase, EC 3.4.11.1, 3.4.11.2, 3.4.11.23, 3.4.13.-
   H2O, water + Cys-Gly => Glycine + Cysteine  (chloroplast)
   Genes: At4g30910 or At4g30920
   Note: Imported from aragem model, gpr from Uniprot
Subsystem: MetaCyc:glutathione degradation

1. GTP:uridine 5'-phosphotransferase, EC 2.7.1.48
   Guanosine triphosphate + Uridine => Guanosine diphosphate + H+, proton + Uridine 5-phosphate  (chloroplast)
   Genes: At3g27190 or At5g40870
   Note: Imported from aragem model, gpr from Uniprot
2. UMP:diphosphate phospho-alpha-D-ribosyltransferase, EC 2.4.2.9
   Diphosphate, Pyrophosphate + Uridine 5-phosphate <=> Uracil + 5-Phosphoribosyl 1-pyrophosphate  (chloroplast)
   Genes: At3g53900
Subsystem: MetaCyc:pyrimidine salvage pathway

1. 1D-myo-inositol-3-phosphate lyase (isomerizing), EC 5.5.1.4
   D-Glucose 6-phosphate => 1D-myo-Inositol 3-phosphate  (chloroplast)
2. 1D-myo-inositol 3-phosphate phosphohydrolase, EC 3.1.3.25
   H2O, water + 1D-myo-Inositol 3-phosphate => Orthophosphate + 2 H+, proton + myo-Inositol  (chloroplast)
   Genes: At1g31190 or At4g39120
   Note: Imported from aragem model, gpr from Uniprot
Subsystem: MetaCyc:myo-inositol biosynthesis

1. ATP:dGDP phosphotransferase, EC 2.7.4.6
   Adenosine 5-triphosphate + H+, proton + dGDP => Adenosine 5-diphosphate + dGTP  (chloroplast)
   Genes: At4g11010 or At4g23900 or At5g63310
Subsystem: MetaCyc:guanosine deoxyribonucleotides de novo biosynthesis I

1. (R)-S-Lactoylglutathione methylglyoxal-lyase (isomerizing), EC 4.4.1.5
   (R)-S-Lactoylglutathione <=> Glutathione + H+, proton + Methylglyoxal  (chloroplast)
   Genes: At1g67280
Subsystem: MetaCyc:methylglyoxal degradation I

1. (R)-S-Lactoylglutathione methylglyoxal-lyase (isomerizing), EC 4.4.1.5
   (R)-S-Lactoylglutathione <=> Glutathione + H+, proton + Methylglyoxal  (chloroplast)
   Genes: At1g67280
Subsystem: MetaCyc:methylglyoxal degradation VIII

1. p-cumic alcohol:NAD+ oxidoreductase, EC 1.2.1.8
   H2O, water + NAD+ + Betaine aldehyde <=> NADH + 2 H+, proton + Betaine  (chloroplast)
   Genes: At1g74920
   Note: Imported from aragem model, gpr from Uniprot
Subsystem: MetaCyc:glycine betaine biosynthesis III (plants)

1. ATP:4-amino-5-hydroxymethyl-2-methylpyrimidine 5-phosphotransferase, EC 2.7.1.49
   Adenosine 5-triphosphate + H+, proton + 4-Amino-5-hydroxymethyl-2-methylpyrimidine => Adenosine 5-diphosphate + 4-Amino-2-methyl-5-(phosphooxymethyl)pyrimidine  (chloroplast)
   Genes: At1g22940
   Note: Imported from aragem model, gpr from Uniprot
2. ATP:4-amino-2-methyl-5-phosphomethylpyrimidine phosphotransferase, EC 2.7.4.7
   Adenosine 5-triphosphate + 4-Amino-2-methyl-5-(phosphooxymethyl)pyrimidine => Adenosine 5-diphosphate + 2 H+, proton + 4-Amino-5-hydroxymethyl-2-methylpyrimidine diphosphate  (chloroplast)
   Note: Imported from aragem model, gpr from Uniprot
Subsystem: MetaCyc:hydroxymethylpyrimidine salvage

1. 5-amino-1-(5-phospho-D-ribosyl)imidazole formate-lyase (decarboxylating, 4-amino-2-methyl-5-phosphomethylpyrimidine-forming), EC 4.1.99.17
   S-Adenosylmethionine + 5-Aminoimidazole ribonucleotide <=> Formate + L-Methionine + H+, proton + 5'-Deoxyadenosine + 4-Amino-2-methyl-5-(phosphooxymethyl)pyrimidine + CO  (chloroplast)
   Genes: At2g29630
2. ATP:4-amino-2-methyl-5-phosphomethylpyrimidine phosphotransferase, EC 2.7.4.7
   Adenosine 5-triphosphate + 4-Amino-2-methyl-5-(phosphooxymethyl)pyrimidine => Adenosine 5-diphosphate + 2 H+, proton + 4-Amino-5-hydroxymethyl-2-methylpyrimidine diphosphate  (chloroplast)
   Note: Imported from aragem model, gpr from Uniprot
Subsystem: MetaCyc:4-amino-2-methyl-5-diphosphomethylpyrimidine biosynthesis I

1. ATP:selenate adenylyltransferase, EC 2.7.7.4
   Adenosine 5-triphosphate + H+, proton + Selenate => Diphosphate, Pyrophosphate + Adenylyl selenate  (chloroplast)
   Genes: At1g19920 or At3g22890 or At4g14680 or At5g43780
   Note: Imported from aragem model, gpr from Uniprot
Subsystem: MetaCyc:selenate reduction

1. 7,9,7',9'-tetracis-lycopene cis-trans-isomerase, EC 5.2.1.13
   7,9,7',9'-tetracis-Lycopene => Lycopene  (chloroplast)
   Genes: At1g06820
   Note: Imported from aragem model, gpr from Uniprot
Subsystem: Carotenoid biosynthesis

1. 7,9,7',9'-tetracis-lycopene cis-trans-isomerase, EC 5.2.1.13
   7,9,7',9'-tetracis-Lycopene => Lycopene  (chloroplast)
   Genes: At1g06820
   Note: Imported from aragem model, gpr from Uniprot
2. 9,15,9'-tricis-zeta-carotene cis-trans-isomerase, EC 5.2.1.12
   9,15,9'-tricis-zeta-Carotene <=> 9,9'-dicis-zeta-Carotene  (chloroplast)
   Genes: At1g10830
Subsystem: MetaCyc:trans-lycopene biosynthesis II (oxygenic phototrophs and green sulfur bacteria)

1. geranyl-diphosphate:isopentenyl-diphosphate transtransferase (adding 7 isopentenyl units), EC 2.5.1.84
   3 H+, proton + 7 [PR0101] Isopentenyl_diphosphate + Geranyl_diphosphate => 7 Diphosphate, Pyrophosphate + all-trans-Nonaprenyl diphosphate  (chloroplast)
   Note: Imported from aragem model, gpr from Uniprot
Subsystem: MetaCyc:nonaprenyl diphosphate biosynthesis I

1. geranylgeranyl-diphosphate:isopentenyl-diphosphate transtransferase (adding 5 isopentenyl units; 2.5.1.85
   3 H+, proton + 5 [PR0101] Isopentenyl_diphosphate + Geranylgeranyl_diphosphate => 5 Diphosphate, Pyrophosphate + all-trans-Nonaprenyl diphosphate  (chloroplast)
   Genes: At1g17050 or At1g78510
Subsystem: MetaCyc:nonaprenyl diphosphate biosynthesis II

1. L-arginine amidinohydrolase, EC 3.5.3.1
   H2O, water + L-Arginine <=> L-Ornithine + Urea  (chloroplast)
   Genes: At4g08870
   Note: Imported from aragem model, gpr from Uniprot
2. L-ornithine:2-oxo-acid aminotransferase, EC 2.6.1.13
   alpha-Ketoglutarate, 2-Oxoglutarate + L-Ornithine + H+, proton <=> Glutamate + L-glutamic  (chloroplast)
   Note: Evidence and GPR from Uniprot or BRENDA
Subsystem: MetaCyc:L-arginine degradation I (arginase pathway)

1. L-arginine amidinohydrolase, EC 3.5.3.1
   H2O, water + L-Arginine <=> L-Ornithine + Urea  (chloroplast)
   Genes: At4g08870
   Note: Imported from aragem model, gpr from Uniprot
Subsystem: MetaCyc:putrescine biosynthesis III

1. chorismate hydroxymutase, EC 5.4.4.2
   2 H+, proton + Chorismate <=> Isochorismate  (chloroplast)
   Genes: At1g18870 or At1g74710
Subsystem: MetaCyc:salicylate biosynthesis I

1. chorismate hydroxymutase, EC 5.4.4.2
   2 H+, proton + Chorismate <=> Isochorismate  (chloroplast)
   Genes: At1g18870 or At1g74710
Subsystem: MetaCyc:salicylate biosynthesis II

1. chorismate hydroxymutase, EC 5.4.4.2
   2 H+, proton + Chorismate <=> Isochorismate  (chloroplast)
   Genes: At1g18870 or At1g74710
2. Isochorismate transporter, precursor for SA production
   Isochorismate [chloroplast] => Isochorismate [cytosol]
Subsystem: Salicylic acid biosynthesis

1. UDP-glucose:D-glucose-6-phosphate 1-alpha-D-glucosyltransferase, EC 2.4.1.15
   UDP-Glucose + D-Glucose 6-phosphate => Uridine diphosphate + H+, proton + alpha,alpha'-Trehalose 6-phosphate  (chloroplast)
   Note: Evidence and GPR from Uniprot or BRENDA
2. trehalose-6-phosphate phosphohydrolase, EC 3.1.3.12
   H2O, water + alpha,alpha'-Trehalose 6-phosphate => Orthophosphate + 2 H+, proton + alpha,alpha-Trehalose  (chloroplast)
   Note: Imported from aragem model, gpr from Uniprot
Subsystem: MetaCyc:trehalose biosynthesis I

1. UMP:diphosphate phospho-alpha-D-ribosyltransferase, EC 2.4.2.9
   Diphosphate, Pyrophosphate + Uridine 5-phosphate <=> Uracil + 5-Phosphoribosyl 1-pyrophosphate  (chloroplast)
   Genes: At3g53900
Subsystem: MetaCyc:pyrimidine nucleobases salvage I

1. L-arginine carboxy-lyase (agmatine-forming), EC 4.1.1.19
   L-Arginine => CO2, carbon dioxide + Agmatine  (chloroplast)
   Genes: At2g16500 or At4g34710
   Note: Imported from aragem model, gpr from Uniprot
2. agmatine amidinohydrolase, EC 3.5.3.11
   H2O, water + Agmatine => Urea + Putrescine  (chloroplast)
   Genes: At4g08870
   Note: Imported from aragem model, gpr from Uniprot
Subsystem: MetaCyc:putrescine biosynthesis I

1. L-arginine carboxy-lyase (agmatine-forming), EC 4.1.1.19
   L-Arginine => CO2, carbon dioxide + Agmatine  (chloroplast)
   Genes: At2g16500 or At4g34710
   Note: Imported from aragem model, gpr from Uniprot
Subsystem: MetaCyc:putrescine biosynthesis II

1. O-succinyl-L-homoserine succinate-lyase (adding cysteine), EC 2.5.1.48
   Cysteine + O-Succinyl-L-homoserine <=> Cystathionine + Succinate  (chloroplast)
   Note: Imported from aragem model, gpr from Uniprot
2. L-serine hydro-lyase (adding homocysteine; L-cystathionine-forming), EC 4.2.1.22
   Serine + Homocysteine <=> H2O, water + Cystathionine  (chloroplast)
   Note: Evidence and GPR from Uniprot or BRENDA
Subsystem: MetaCyc:homocysteine and cysteine interconversion

1. acetyl-CoA:oxaloacetate C-acetyltransferase [(pro-S)-carboxymethyl-forming, ADP-phosphorylating], EC 2.3.3.8
   Adenosine 5-triphosphate + CoA + Citrate => Adenosine 5-diphosphate + Orthophosphate + [FA0705] CoA 2:0 [Acetyl coenzyme A] + Oxaloacetate  (chloroplast)
   Note: Imported from aragem model, gpr from Uniprot
Subsystem: MetaCyc:acetyl-CoA biosynthesis from citrate

1. sulfite:oxygen oxidoreductase, EC 1.8.3.1
   H2O, water + O2, oxygen + Sulfite => Hydrogen peroxide + Sulfate  (chloroplast)
   Note: Imported from aragem model, gpr from Uniprot
Subsystem: MetaCyc:sulfite oxidation IV (sulfite oxidase)

1. 1D-myo-inositol-3-phosphate lyase (isomerizing), EC 5.5.1.4
   D-Glucose 6-phosphate => 1D-myo-Inositol 3-phosphate  (chloroplast)
2. ATP:1D-myo-inositol 3-phosphotransferase;, EC 2.7.1.64
   Adenosine 5-triphosphate + H+, proton + myo-Inositol => Adenosine 5-diphosphate + 1D-myo-Inositol 3-phosphate  (chloroplast)
   Note: Evidence and GPR from Uniprot or BRENDA
Subsystem: MetaCyc:1D-myo-inositol hexakisphosphate biosynthesis III (Spirodela polyrrhiza)

1. deoxycytidine aminohydrolase, EC 3.5.4.5
   H2O, water + H+, proton + Deoxycytidine => Ammonia + Deoxyuridine  (chloroplast)
   Note: Evidence and GPR from Uniprot or BRENDA
2. ATP:deoxyuridine 5'-phosphotransferase, EC 2.7.1.145, 2.7.1.21
   Adenosine 5-triphosphate + H+, proton + Deoxyuridine => Adenosine 5-diphosphate + dUMP  (chloroplast)
   Note: Imported from aragem model, gpr from Uniprot
Subsystem: MetaCyc:pyrimidine deoxyribonucleosides salvage

1. acetaldehyde:NAD+ oxidoreductase (CoA-acetylating), EC 1.2.1.10
   NAD+ + CoA + Acetaldehyde <=> NADH + [FA0705] CoA 2:0 [Acetyl coenzyme A] + H+, proton  (chloroplast)
   Note: Imported from aragem model, gpr from Uniprot
Subsystem: Benzoate degradation

1. acetaldehyde:NAD+ oxidoreductase (CoA-acetylating), EC 1.2.1.10
   NAD+ + CoA + Acetaldehyde <=> NADH + [FA0705] CoA 2:0 [Acetyl coenzyme A] + H+, proton  (chloroplast)
   Note: Imported from aragem model, gpr from Uniprot
Subsystem: Degradation of aromatic compounds

1. acetaldehyde:NAD+ oxidoreductase (CoA-acetylating), EC 1.2.1.10
   NAD+ + CoA + Acetaldehyde <=> NADH + [FA0705] CoA 2:0 [Acetyl coenzyme A] + H+, proton  (chloroplast)
   Note: Imported from aragem model, gpr from Uniprot
Subsystem: Dioxin degradation

1. acetaldehyde:NAD+ oxidoreductase (CoA-acetylating), EC 1.2.1.10
   NAD+ + CoA + Acetaldehyde <=> NADH + [FA0705] CoA 2:0 [Acetyl coenzyme A] + H+, proton  (chloroplast)
   Note: Imported from aragem model, gpr from Uniprot
Subsystem: Xylene degradation

1. glutathione:dehydroascorbate oxidoreductase, EC 1.8.5.1
   2 Glutathione + Dehydroascorbate => Ascorbate + Glutathione disulfide  (chloroplast)
   Genes: At5g16710
   Note: Imported from aragem model, gpr from Uniprot
2. L-ascorbate:oxygen oxidoreductase, EC 1.10.3.3
   O2, oxygen + 2 Ascorbate => 2 H2O, water + 2 Dehydroascorbate  (chloroplast)
   Note: Imported from aragem model, gpr from Uniprot
Subsystem: Ascorbate and aldarate metabolism

1. L-glutamate:NAD+ oxidoreductase (deaminating), EC 1.4.1.14, 1.4.1.2, 1.4.1.3
   H2O, water + NAD+ + Glutamate <=> NADH + Ammonia + alpha-Ketoglutarate, 2-Oxoglutarate + H+, proton  (chloroplast)
   Genes: At5g53460
   Note: Imported from aragem model, gpr from Uniprot
Subsystem: MetaCyc:L-alanine degradation II (to D-lactate)

1. L-glutamate:NAD+ oxidoreductase (deaminating), EC 1.4.1.14, 1.4.1.2, 1.4.1.3
   H2O, water + NAD+ + Glutamate <=> NADH + Ammonia + alpha-Ketoglutarate, 2-Oxoglutarate + H+, proton  (chloroplast)
   Genes: At5g53460
   Note: Imported from aragem model, gpr from Uniprot
Subsystem: MetaCyc:L-glutamate degradation I

1. protoheme,reduced ferredoxin:oxygen oxidoreductase (alpha-methene-oxidizing, hydroxylating), EC 1.14.15.20
   3 O2, oxygen + 8 H+, proton + 6 Reduced ferredoxin + Heme => 3 H2O, water + 6 Oxidized ferredoxin + Fe2+ + CO + Biliverdin  (chloroplast)
   Note: Imported from aragem model, gpr from Uniprot
2. (3Z)-phytochromobilin:ferredoxin oxidoreductase, EC 1.3.7.4
   4 H+, proton + 2 Reduced ferredoxin + Biliverdin => 2 Oxidized ferredoxin + (3Z)-Phytochromobilin  (chloroplast)
   Genes: At3g09150
   Note: Evidence and GPR from Uniprot or BRENDA
Subsystem: MetaCyc:phytochromobilin biosynthesis

1. acetyl-CoA:aralkylamine N-acetyltransferase, EC 2.3.1.87
   [FA0705] CoA 2:0 [Acetyl coenzyme A] + Serotonin => CoA + N-Acetylserotonin  (chloroplast)
   Genes: At1g26220 or At1g32070
   Note: Imported from aragem model, gpr from Uniprot
Subsystem: Tryptophan metabolism

1. geranyl-diphosphate diphosphate-lyase [cyclizing; (4S)-limonene-forming], EC 4.2.3.16
   Geranyl_diphosphate => Diphosphate, Pyrophosphate + (S)-Limonene  (chloroplast)
   Note: Imported from aragem model, gpr from Uniprot
Subsystem: MetaCyc:monoterpene biosynthesis

1. geranyl-diphosphate diphosphate-lyase [cyclizing; (4S)-limonene-forming], EC 4.2.3.16
   Geranyl_diphosphate => Diphosphate, Pyrophosphate + (S)-Limonene  (chloroplast)
   Note: Imported from aragem model, gpr from Uniprot
2. geranyl-diphosphate diphosphate-lyase [(3S)-linalool-forming], EC 4.2.3.25
   H2O, water + Geranyl_diphosphate => Diphosphate, Pyrophosphate + (+)-Linalool  (chloroplast)
   Genes: At1g61680
   Note: Evidence and GPR from Uniprot or BRENDA
Subsystem: Monoterpenoid biosynthesis

1. ent-copalyl-diphosphate diphosphate-lyase, EC 4.2.3.19
   ent-Copalyl diphosphate => Diphosphate, Pyrophosphate + 3 H+, proton + ent-Kaurene  (chloroplast)
   Genes: At1g79460
   Note: Imported from aragem model, gpr from Uniprot
2. ent-copalyl-diphosphate lyase, EC 5.5.1.13
   3 H+, proton + Geranylgeranyl_diphosphate => ent-Copalyl diphosphate  (chloroplast)
   Genes: At4g02780
   Note: Imported from aragem model, gpr from Uniprot
Subsystem: MetaCyc:ent-kaurene biosynthesis I

1. R11100, EC 4.1.99.1, 4.1.99.2, 4.3.1.17, 4.3.3.8
   Dehydroalanine => 2-Iminopropanoate  (chloroplast)
   Note: Evidence and GPR from Uniprot or BRENDA
2. 2-iminopropanoate aminohydrolase, EC 3.5.99.10, 4.1.99.1, 4.1.99.2, 4.3.1.17
   H2O, water + 2-Iminopropanoate => Ammonia + Pyruvate  (chloroplast)
   Note: Evidence and GPR from Uniprot or BRENDA
Subsystem: MetaCyc:D-serine degradation

1. (6S)-6beta-hydroxy-1,4,5,6-tetrahydronicotinamide-adenine dinucleotide hydro-lyase (ATP-hydrolysing, NADH-forming), EC 4.2.1.93
   Adenosine 5-triphosphate + (6S)-6beta-Hydroxy-1,4,5,6-tetrahydronicotinamide-adenine dinucleotide => NADH + Adenosine 5-diphosphate + Orthophosphate + 3 H+, proton  (chloroplast)
   Genes: At5g19150
   Note: Evidence and GPR from Uniprot or BRENDA
Subsystem: MetaCyc:NADH repair (eukaryotes)

1. (6S)-6beta-hydroxy-1,4,5,6-tetrahydronicotinamide-adenine-dinucleotide-phosphate hydro-lyase (ATP-hydrolysing; NADPH-forming), EC 4.2.1.93
   Adenosine 5-triphosphate + (6S)-6beta-Hydroxy-1,4,5,6-tetrahydronicotinamide-adenine dinucleotide phosphate => NADPH + Adenosine 5-diphosphate + Orthophosphate + H+, proton  (chloroplast)
   Genes: At5g19150
   Note: Evidence and GPR from Uniprot or BRENDA
Subsystem: MetaCyc:NADPH repair (eukaryotes)

1. ATP:L-methionine S-adenosyltransferase, EC 2.5.1.6
   H2O, water + Adenosine 5-triphosphate + L-Methionine => Orthophosphate + Diphosphate, Pyrophosphate + S-Adenosylmethionine  (chloroplast)
   Note: Evidence and GPR from Uniprot or BRENDA
2. S-adenosyl-L-homocysteine hydrolase, EC 3.13.2.1
   H2O, water + Adenosylhomocysteine => Homocysteine + Adenosine  (chloroplast)
   Note: Evidence and GPR from Uniprot or BRENDA
Subsystem: MetaCyc:L-methionine degradation I (to L-homocysteine)

1. ATP:L-methionine S-adenosyltransferase, EC 2.5.1.6
   H2O, water + Adenosine 5-triphosphate + L-Methionine => Orthophosphate + Diphosphate, Pyrophosphate + S-Adenosylmethionine  (chloroplast)
   Note: Evidence and GPR from Uniprot or BRENDA
Subsystem: MetaCyc:S-adenosyl-L-methionine biosynthesis

1. ATP:L-methionine S-adenosyltransferase, EC 2.5.1.6
   H2O, water + Adenosine 5-triphosphate + L-Methionine => Orthophosphate + Diphosphate, Pyrophosphate + S-Adenosylmethionine  (chloroplast)
   Note: Evidence and GPR from Uniprot or BRENDA
Subsystem: MetaCyc:ethene biosynthesis I (plants)

1. ATP:adenosine 5'-phosphotransferase, EC 2.7.1.20
   Adenosine 5-triphosphate + Adenosine => Adenosine 5-diphosphate + Adenosine 5-monophosphate + H+, proton  (chloroplast)
   Note: Evidence and GPR from Uniprot or BRENDA
Subsystem: MetaCyc:adenine and adenosine salvage VI

1. cytidine-5'-monophosphate phosphohydrolase, EC 3.1.3.5, 3.1.3.91
   H2O, water + Cytidine 5-monophosphate => Orthophosphate + Cytidine  (chloroplast)
   Note: Evidence and GPR from Uniprot or BRENDA
2. uridine 5'-monophosphate phosphohydrolase, EC 3.1.3.5
   H2O, water + Uridine 5-phosphate => Orthophosphate + Uridine  (chloroplast)
   Note: Evidence and GPR from Uniprot or BRENDA
Subsystem: MetaCyc:UTP and CTP dephosphorylation I

1. L-ornithine:2-oxo-acid aminotransferase, EC 2.6.1.13
   alpha-Ketoglutarate, 2-Oxoglutarate + L-Ornithine + H+, proton <=> Glutamate + L-glutamic  (chloroplast)
   Note: Evidence and GPR from Uniprot or BRENDA
Subsystem: MetaCyc:L-ornithine biosynthesis II

1. AMP aminohydrolase, EC 3.5.4.17, 3.5.4.6
   H2O, water + Adenosine 5-monophosphate + H+, proton => Ammonia + Inosine 5-Monophosphate  (chloroplast)
   Note: Evidence and GPR from Uniprot or BRENDA
2. IMP:NAD+ oxidoreductase, EC 1.1.1.205
   H2O, water + NAD+ + H+, proton + Inosine 5-Monophosphate <=> NADH + Xanthosine 5'-phosphate  (chloroplast)
   Note: Evidence and GPR from Uniprot or BRENDA
Subsystem: MetaCyc:adenosine nucleotides degradation I

1. guanosine 5'-monophosphate phosphohydrolase, EC 3.1.3.5
   H2O, water + GMP => Orthophosphate + 2 H+, proton + Guanosine  (chloroplast)
   Note: Evidence and GPR from Uniprot or BRENDA
Subsystem: MetaCyc:guanosine nucleotides degradation I

1. guanosine 5'-monophosphate phosphohydrolase, EC 3.1.3.5
   H2O, water + GMP => Orthophosphate + 2 H+, proton + Guanosine  (chloroplast)
   Note: Evidence and GPR from Uniprot or BRENDA
Subsystem: MetaCyc:guanosine nucleotides degradation II

1. (2E,6E)-farnesyl-diphosphate:isopentenyl-diphosphate farnesyltranstransferase (adding 3 isopentenyl units), EC 2.5.1.83
   3 H+, proton + 3 [PR0101] Isopentenyl_diphosphate + [PR010301] trans_trans-Farnesyl_diphosphate => 3 Diphosphate, Pyrophosphate + all-trans-Hexaprenyl diphosphate  (chloroplast)
   Note: Evidence and GPR from Uniprot or BRENDA
Subsystem: MetaCyc:hexaprenyl diphosphate biosynthesis

1. (2E,6E)-farnesyl-diphosphate:isopentenyl-diphosphate farnesyltranstransferase (adding 4 isopentenyl units), EC 2.5.1.30
   3 H+, proton + 4 [PR0101] Isopentenyl_diphosphate + [PR010301] trans_trans-Farnesyl_diphosphate => 4 Diphosphate, Pyrophosphate + all-trans-Heptaprenyl diphosphate  (chloroplast)
   Note: Evidence and GPR from Uniprot or BRENDA
Subsystem: MetaCyc:heptaprenyl diphosphate biosynthesis

1. 4-hydroxyphenylpyruvate:oxygen oxidoreductase (hydroxylating,decarboxylating); 1.13.11.27
   O2, oxygen + 3-(4-Hydroxyphenyl)pyruvate => CO2, carbon dioxide + Homogentisate  (chloroplast)
   Genes: At1g06570
Subsystem: MetaCyc:plastoquinol-9 biosynthesis I

1. (2E,6E)-farnesyl-diphosphate:isopentenyl-diphosphate farnesyltranstransferase (adding 5 isopentenyl units), EC 2.5.1.90
   3 H+, proton + 5 [PR0101] Isopentenyl_diphosphate + [PR010301] trans_trans-Farnesyl_diphosphate => 5 Diphosphate, Pyrophosphate + all-trans-Octaprenyl diphosphate  (chloroplast)
   Note: Evidence and GPR from Uniprot or BRENDA
Subsystem: MetaCyc:octaprenyl diphosphate biosynthesis

1. dUTP nucleotidohydrolase, EC 3.6.1.23
   H2O, water + H+, proton + dUTP => Diphosphate, Pyrophosphate + dUMP  (chloroplast)
   Note: Evidence and GPR from Uniprot or BRENDA
Subsystem: MetaCyc:pyrimidine deoxyribonucleotides dephosphorylation

1. cytidine aminohydrolase, EC 3.5.4.5
   H2O, water + H+, proton + Cytidine => Ammonia + Uridine  (chloroplast)
   Note: Evidence and GPR from Uniprot or BRENDA
Subsystem: MetaCyc:pyrimidine ribonucleosides salvage II

1. urea amidohydrolase, EC 3.5.1.5
   H2O, water + 2 H+, proton + Urea => CO2, carbon dioxide + 2 Ammonia  (chloroplast)
   Note: Evidence and GPR from Uniprot or BRENDA
Subsystem: MetaCyc:urea degradation II

1. ATP:pseudouridine 5'-phosphotransferase, EC 2.7.1.83
   Adenosine 5-triphosphate + H+, proton + Pseudouridine => Adenosine 5-diphosphate + Pseudouridine 5'-phosphate  (chloroplast)
   Note: Evidence and GPR from Uniprot or BRENDA
2. uracil hydro-lyase (adding D-ribose 5-phosphate;pseudouridine-5'-phosphate-forming), EC 4.2.1.70
   2 H+, proton + Uracil + D-Ribose 5-phosphate <=> H2O, water + Pseudouridine 5'-phosphate  (chloroplast)
   Note: Evidence and GPR from Uniprot or BRENDA
Subsystem: MetaCyc:pseudouridine degradation

1. GDP-alpha-D-mannose 4,6-hydro-lyase (GDP-4-dehydro-alpha-D-rhamnose-forming);, EC 4.2.1.47
   GDP-mannose => H2O, water + GDP-4-dehydro-6-deoxy-D-mannose  (chloroplast)
   Genes: At5g66280
   Note: Evidence and GPR from Uniprot or BRENDA
Subsystem: MetaCyc:GDP-L-fucose biosynthesis I (from GDP-D-mannose)

1. L-asparagine amidohydrolase, EC 3.5.1.1, 3.5.1.38, 3.5.5.4
   H2O, water + L-Asparagine => Ammonia + Aspartate  (chloroplast)
   Note: Evidence and GPR from Uniprot or BRENDA
Subsystem: MetaCyc:L-asparagine degradation I

1. ATP:guanosine 5'-phosphotransferase, EC 2.7.1.73
   Adenosine 5-triphosphate + H+, proton + Guanosine => Adenosine 5-diphosphate + GMP  (chloroplast)
   Note: Evidence and GPR from Uniprot or BRENDA
Subsystem: MetaCyc:guanine and guanosine salvage III

1. succinate-semialdehyde:NAD+ oxidoreductase, EC 1.2.1.16, 1.2.1.24
   H2O, water + NAD+ + Succinate semialdehyde => NADH + H+, proton + Succinate  (chloroplast)
   Note: Evidence and GPR from Uniprot or BRENDA
2. 4-aminobutanoate:2-oxoglutarate aminotransferase, EC 2.6.1.19
   alpha-Ketoglutarate, 2-Oxoglutarate + H+, proton + 4-Aminobutanoate <=> Glutamate + Succinate semialdehyde  (chloroplast)
   Note: Evidence and GPR from Uniprot or BRENDA
Subsystem: MetaCyc:4-aminobutanoate degradation I

1. succinate-semialdehyde:NAD+ oxidoreductase, EC 1.2.1.16, 1.2.1.24
   H2O, water + NAD+ + Succinate semialdehyde => NADH + H+, proton + Succinate  (chloroplast)
   Note: Evidence and GPR from Uniprot or BRENDA
Subsystem: MetaCyc:4-aminobutanoate degradation IV

1. succinate-semialdehyde:NAD+ oxidoreductase, EC 1.2.1.16, 1.2.1.24
   H2O, water + NAD+ + Succinate semialdehyde => NADH + H+, proton + Succinate  (chloroplast)
   Note: Evidence and GPR from Uniprot or BRENDA
Subsystem: Tyrosine metabolism

1. L-cysteine hydrogen-sulfide-lyase (adding HCN), EC 4.4.1.9
   Cysteine + Hydrogen cyanide <=> H+, proton + Hydrosulfide + 3-Cyano-L-alanine  (chloroplast)
   Note: Evidence and GPR from Uniprot or BRENDA
Subsystem: MetaCyc:cyanide degradation

1. L-cysteine hydrogen-sulfide-lyase (adding HCN), EC 4.4.1.9
   Cysteine + Hydrogen cyanide <=> H+, proton + Hydrosulfide + 3-Cyano-L-alanine  (chloroplast)
   Note: Evidence and GPR from Uniprot or BRENDA
2. L-asparagine hydro-lyase (3-cyanoalanine-forming), EC 3.5.5.4, 4.2.1.65
   H2O, water + 3-Cyano-L-alanine => L-Asparagine  (chloroplast)
   Note: Evidence and GPR from Uniprot or BRENDA
Subsystem: MetaCyc:cyanide detoxification I

1. D-mannose-6-phosphate aldose-ketose-isomerase, EC 5.3.1.8
   2 H+, proton + D-Mannose 6-phosphate <=> D-Fructose 6-phosphate  (chloroplast)
   Note: Evidence and GPR from Uniprot or BRENDA
Subsystem: MetaCyc:D-mannose degradation I

1. D-mannose-6-phosphate aldose-ketose-isomerase, EC 5.3.1.8
   2 H+, proton + D-Mannose 6-phosphate <=> D-Fructose 6-phosphate  (chloroplast)
   Note: Evidence and GPR from Uniprot or BRENDA
Subsystem: MetaCyc:mannitol biosynthesis

1. D-mannose-6-phosphate aldose-ketose-isomerase, EC 5.3.1.8
   2 H+, proton + D-Mannose 6-phosphate <=> D-Fructose 6-phosphate  (chloroplast)
   Note: Evidence and GPR from Uniprot or BRENDA
Subsystem: MetaCyc:mannitol degradation II

1. ATP:glycerol 3-phosphotransferase, EC 2.7.1.30
   Adenosine 5-triphosphate + Glycerol <=> Adenosine 5-diphosphate + H+, proton + sn-Glycerol 3-phosphate  (chloroplast)
   Note: Evidence and GPR from Uniprot or BRENDA
Subsystem: MetaCyc:glycerol degradation I

1. L-serine:pyruvate aminotransferase, EC 2.6.1.51
   Pyruvate + Serine + H+, proton <=> L-Alanine + Hydroxypyruvate  (chloroplast)
   Note: Evidence and GPR from Uniprot or BRENDA
Subsystem: MetaCyc:L-serine biosynthesis II

1. L-threonine acetaldehyde-lyase (glycine-forming), EC 4.1.2.48, 4.1.2.5
   L-Threonine <=> Glycine + Acetaldehyde  (chloroplast)
   Note: Evidence and GPR from Uniprot or BRENDA
Subsystem: MetaCyc:glycine biosynthesis

1. malonyl-CoA carboxy-lyase (acetyl-CoA-forming), EC 4.1.1.9
   H+, proton + [FA0705] CoA 3:1;O2 [Malonyl-Coenzyme A] => CO2, carbon dioxide + [FA0705] CoA 2:0 [Acetyl coenzyme A]  (chloroplast)
   Note: Evidence and GPR from Uniprot or BRENDA
Subsystem: Propanoate metabolism